Exchange/demand reaction in an organism or community that the file does not name
Subsystem of Peptostreptococcaceae_MAG_01_testmultiplegenomes (TheMEMOLab/SalmonMicrobialGenomeAtlas_SMGA), a genome-scale metabolic model of an organism or community that the file does not name. It holds 100 reactions.
The model file names no subsystems; reactions are grouped by the subsystem or pathway that their identifiers have in BiGG, VMH, KEGG or MetaCyc, so a group may be only a fragment of its pathway.

reaction | equation | compartment | EC | gene rule | PMID
DM_atp_c_ | ATP + H2O -> H+ + ADP + Phosphate | cytosol | - | - | -
Boundary reactions, extracellular space, both ways: 1,2-Diacyl-sn-glycerol (dioctadecanoyl, n-C18:0); 2-Dehydro-3-deoxy-D-gluconate; 4-Hydroxybenzoate; Adenosylcobalamin; L-Alanine; D-Alanyl-D-alanine; alaasp; alagln; alaglu; L-alanylglycine; L alaninylhistidine; L alaninylleucine; L alaninylthreonine; S-Adenosyl-L-methionine; AMP; D Arabinose; L-Arabinose; L-Arginine; ARSENOBETAINE C5H11AsO2; L-Asparagine; L-Aspartate; Biotin; Calcium; Cob(I)alamin; Cadmium; Cys Gly; Choline; Chorismate; Chloride; CO2; Coenzyme A; Co2+; L-Carnitine; Copper; L-Cysteine; DATP; Deoxycytidine; Dodecanoate (n-C12:0); Fe2+; Iron (Fe3+); Folate; Galactitol; D-Glucose; L-Glutamine; L-Glutamate; Glycine; glyasn; glyasp; Glycine betaine; glycys; L glycinylglutamine; L glycinylglutamate; Glycylleucine; L Glycinylmethionine; Glycylphenylalanine; Glycylproline; glytyr; H+; Hydrogen; H2O; Mercury charged 2; L-Histidine; L-Isoleucine; Potassium; L-Leucine; L-Lysine; Maltose; D-Mannose; Methanol; L-Methionine; metala; Magnesium; Manganese; Sodium; Nicotinate; Nicotinamide adenine dinucleotide phosphate; Nickel; O2; Pb; L-Phenylalanine; Protoheme; Phosphate; pnto_R; L-Proline; Putrescine; Pyridoxal; D-Ribose; Riboflavin; L-Serine; Sulfate; Spermidine; Thiamin; L-Threonine; L-Tryptophan; Tetradecanoate (n-C14:0); L-Tyrosine; L-Valine; Zinc.
Boundary reactions, cytosol, both ways: Biomass: total.